Nicotinate and nicotinamide metabolism - Vibrio cholerae O1 2010EL-1786
KEGG pathway vce00760
Organism: Vibrio cholerae O1 2010EL-1786 (Prokaryotes > Bacteria > other Gammaproteobacteria > Vibrio)
The steps and any description are KEGG's general ones. This genome's genes are matched to them by orthology.
Class: Metabolism > Metabolism of cofactors and vitamins

[NAD biosynthesis, aspartate => quinolinate => NAD (module M00115, complete in this genome)]
(1) L-Aspartate => Iminoaspartate. L-Aspartate + Oxygen <=> Iminoaspartate + Hydrogen peroxide (R00481, EC 1.4.3.16). Catalysed by L-aspartate oxidase: Vch1786_I1960.
(2) Iminoaspartate => Quinolinate. Quinolinate + 2 H2O + Orthophosphate <=> Iminoaspartate + Glycerone phosphate (R04292, EC 2.5.1.72). Catalysed by quinolinate synthase: nadA (Vch1786_I1325).
(3) Quinolinate => Nicotinate D-ribonucleotide. Nicotinate D-ribonucleotide + Diphosphate + CO2 <=> Quinolinate + 5-Phospho-alpha-D-ribose 1-diphosphate (R03348, EC 2.4.2.19). Catalysed by nicotinate-nucleotide pyrophosphorylase (carboxylating): nadC (Vch1786_I1912).
(4) Nicotinate D-ribonucleotide <=> Deamino-NAD+. ATP + Nicotinate D-ribonucleotide <=> Diphosphate + Deamino-NAD+ (R03005, EC 2.7.7.18). Catalysed by nicotinate-nucleotide adenylyltransferase: Vch1786_II1001.
(5) Deamino-NAD+ => NAD+. ATP + Deamino-NAD+ + Ammonia <=> AMP + Diphosphate + NAD+ (R00189, EC 6.3.1.5). Catalysed by NAD+ synthase: nadE (Vch1786_II1000).

[Further reactions]
- Succinate semialdehyde => Succinate. Succinate semialdehyde + NAD+ + H2O <=> Succinate + NADH + H+ (R00713, EC 1.2.1.16). Catalysed by succinate-semialdehyde dehydrogenase / glutarate-semialdehyde dehydrogenase: gabD (Vch1786_I1241).
- Succinate semialdehyde => Succinate. Succinate semialdehyde + NADP+ + H2O <=> Succinate + NADPH + H+ (R00714, EC 1.2.1.16, 1.2.1.79). Catalysed by succinate-semialdehyde dehydrogenase / glutarate-semialdehyde dehydrogenase: gabD.
- Nicotinate D-ribonucleotide <=> Nicotinate. Nicotinate D-ribonucleotide + Diphosphate + ADP + Orthophosphate <=> Nicotinate + 5-Phospho-alpha-D-ribose 1-diphosphate + ATP + H2O + H+ (R01724, EC 6.3.4.21). Catalysed by nicotinate phosphoribosyltransferase: pncB (Vch1786_II0893).
- Nicotinate D-ribonucleotide => Nicotinate D-ribonucleoside. Nicotinate D-ribonucleotide + H2O <=> Nicotinate D-ribonucleoside + Orthophosphate (R03346, EC 3.1.3.5). Catalysed by 5'-nucleotidase: Vch1786_II0234; 5'/3'-nucleotidase: surE (Vch1786_I2837); 5'-nucleotidase / UDP-sugar diphosphatase: ushA (Vch1786_I1662).
- Nicotinate D-ribonucleoside <=> Nicotinate. Nicotinate D-ribonucleoside + Orthophosphate <=> Nicotinate + alpha-D-Ribose 1-phosphate + H+ (R02295, EC 2.4.2.1). Catalysed by purine-nucleoside phosphorylase: deoD (Vch1786_I1837), Vch1786_II0848.
- Deamino-NAD+ => Nicotinate D-ribonucleotide. Deamino-NAD+ + H2O <=> AMP + Nicotinate D-ribonucleotide (R03004, EC 3.6.1.22, 3.6.1.9). Catalysed by NAD+ diphosphatase: nudC (Vch1786_I2624); nucleoside triphosphate diphosphatase: mazG (Vch1786_I1942).
- Nicotinamide => Nicotinate. Nicotinamide + H2O <=> Nicotinate + Ammonia (R01268, EC 3.5.1.19). Catalysed by nicotinamidase/pyrazinamidase: Vch1786_II0397.
- NAD+ => Nicotinamide D-ribonucleotide. NAD+ + H2O <=> AMP + Nicotinamide D-ribonucleotide (R00103, EC 3.6.1.22, 3.6.1.9). Catalysed by NAD+ diphosphatase: nudC; nucleoside triphosphate diphosphatase: mazG.
- Nicotinamide D-ribonucleotide <=> NAD+. ATP + Nicotinamide D-ribonucleotide <=> Diphosphate + NAD+ (R00137, EC 2.7.7.18). Catalysed by nicotinate-nucleotide adenylyltransferase: Vch1786_II1001.
- NAD+ => NADP+. ATP + NAD+ <=> ADP + NADP+ (R00104, EC 2.7.1.23). Catalysed by NAD+ kinase: ppnK (Vch1786_I0358).
- NAD+ <=> NADP+. NADPH + NAD+ <=> NADP+ + NADH (R00112, EC 1.6.1.1). Catalysed by NAD(P) transhydrogenase: Vch1786_I2258.
- NAD+ => Nicotinamide. NAD+ + Histone N6-acetyl-L-lysine + H2O <=> Nicotinamide + Histone-L-lysine + O-Acetyl-ADP-ribose + H+ (R10633, EC 2.3.1.286). Catalysed by NAD-dependent protein deacetylase/lipoamidase: cobB (Vch1786_I1007).
- NAD+ => Nicotinamide. NAD+ + Protein N6-acetyl-L-lysine + H2O <=> Nicotinamide + Protein lysine + O-Acetyl-ADP-ribose + H+ (R10634, EC 2.3.1.286). Catalysed by NAD-dependent protein deacetylase/lipoamidase: cobB.
- NAD+ <=> NADP+. NADPH + NAD+ + H+ <=> NADP+ + NADH + H+ (R13176, EC 7.1.1.1). Catalysed by proton-translocating NAD(P)+ transhydrogenase subunit alpha: pntA (Vch1786_II0251); proton-translocating NAD(P)+ transhydrogenase subunit beta: pntB (Vch1786_II0252).
- Nicotinamide D-ribonucleotide => Nicotinate D-ribonucleotide. Nicotinamide D-ribonucleotide + H2O <=> Nicotinate D-ribonucleotide + Ammonia (R02322, EC 3.5.1.42). Catalysed by nicotinamide-nucleotide amidase: Vch1786_I2848.
- Nicotinamide D-ribonucleotide => Nicotinamide-beta-riboside. Nicotinamide D-ribonucleotide + H2O <=> Nicotinamide-beta-riboside + Orthophosphate (R02323, EC 3.1.3.5). Catalysed by 5'-nucleotidase: Vch1786_II0234; 5'/3'-nucleotidase: surE; 5'-nucleotidase / UDP-sugar diphosphatase: ushA.
- Nicotinamide-beta-riboside <=> Nicotinamide. Nicotinamide-beta-riboside + Orthophosphate <=> Nicotinamide + alpha-D-Ribose 1-phosphate (R02294, EC 2.4.2.1). Catalysed by purine-nucleoside phosphorylase: deoD, Vch1786_II0848.

[Compounds on the reference map, across all species]
NAD+; NADP+; Pyruvate; Succinate; L-Aspartate; Glycerone phosphate; Fumarate; Nicotinamide; Propanoate; Succinate semialdehyde; Nicotinate; 4-Aminobutanoate; Nicotinamide D-ribonucleotide; Nicotine; Deamino-NAD+; 2,3-Dimethylmaleate; 6-Hydroxynicotinate; (S)-6-Hydroxynicotine; 2,5-Dihydroxypyridine; Nicotinate D-ribonucleotide; 6-Hydroxypseudooxynicotine; Maleic acid; Maleamate; Methylitaconate; 1-Methylnicotinamide; 2-Methyleneglutarate; (R)-6-Hydroxynicotine; 2,6-Dihydroxypyridine; Nicotinamide-beta-riboside; 2,3,6-Trihydroxypyridine; (2R,3S)-2,3-Dimethylmalate; Quinolinate; 6-Oxo-1,4,5,6-tetrahydronicotinate; Nicotinurate; Iminoaspartate; Nicotinate D-ribonucleoside; N1-Methyl-2-pyridone-5-carboxamide; N1-Methyl-4-pyridone-5-carboxamide; 1-Methylpyrrolinium; 2,6-Dihydroxynicotinate; 2,6-Dihydroxypseudooxynicotine; 4-Methylaminobutyrate; 2,6-Dihydroxy-N-methylmyosmine; Blue pigment; 2-Formylglutarate; (R)-Nicotine; (S)-2-(Hydroxymethyl)glutarate; N-Formylmaleamic acid; 4-Oxo-1-(3-pyridyl)-1-butanone; 3-Succinoylpyridine; 6-Hydroxy-3-succinoylpyridine; Pseudooxynicotine; 3,3'-Bipyridine-2,2',5,5',6,6'-hexol; 5-(N-Methyl-4,5-dihydro-1H-pyrrol-2-yl)pyridin-2-ol; N-Methylmyosmine

[Modules complete in this genome]
- NAD biosynthesis, aspartate => quinolinate => NAD (M00115)

[Related pathways]
- Citrate cycle (TCA cycle); Alanine, aspartate and glutamate metabolism; Tryptophan metabolism; Pyruvate metabolism; C5-Branched dibasic acid metabolism
